Generic genome-scale metabolic model of Homo sapiens (QuantitativeBiology/ai-hackathon-humangem): Sulfur metabolism
Organism: Homo sapiens
14 reactions and 25 genes.

1. 3-sulfino-L-alanine:2-oxoglutarate aminotransferase (MAR03861), EC 2.6.1.1
   3-sulfinoalanine + AKG + H+ → 3-sulfinylpyruvic acid + glutamate  (cytosol)
   Genes: GOT1
   Rhea 70295; KEGG R02619; MetaNetX MNXR147724

2. 3-sulfinylpyruvic acid hydrolysis (MAR03851)
   3-sulfinylpyruvic acid + H2O → H+ + pyruvate + sulfite  (cytosol)
   Rhea 82027; KEGG R04861; MetaNetX MNXR94981

3. 3-sulfinylpyruvic acid hydrolysis (MAR03866)
   3-sulfinylpyruvic acid + H2O → H+ + pyruvate + sulfite  (mitochondria)
   Rhea 82027; KEGG R04861; MetaNetX MNXR94981

4. thiosulfate sulfurtransferase (S-sulfanylglutathione) (MAR20203), EC 2.8.1.1
   sulfite + GSSH ⇌ GSH + thiosulfate  (mitochondria)
   Genes: TST
   Evidence: PMID 25225291, 24981631
   Rhea 55976

5. Sulfide:glutathione,quinone oxidoreductase (MAR20186), EC 1.8.5.8
   GSH + H+ + H2S + ubiquinone → ubiquinol + GSSH  (mitochondria)
   Genes: SQOR
   Evidence: PMID 25225291
   Rhea 62609, 62608; KEGG R11929; MetaNetX MNXR171837

6. Persulfide dioxygenase (MAR20187), EC 1.13.11.18
   H2O + O2 + GSSH → GSH + 2 H+ + sulfite  (mitochondria)
   Genes: ETHE1
   Evidence: PMID 25225291
   Rhea 12982, 12981; KEGG R08678; MetaNetX MNXR112193

7. histamine N-methyltransferase (SAM) (MAR03915), EC 2.1.1.8
   SAM + THF → 5-methyl-THF + SAH  (cytosol)
   Genes: HNMT

8. 3'-phospho-5'-adenylyl sulfate 3'-phosphohydrolase (MAR04187), EC 3.1.3.7
   H2O + PAPS → adenylyl sulfate + Pi  (cytosol)
   Genes: BPNT1
   Evidence: PMID 10224133
   KEGG R00508; MetaNetX MNXR190738

9. H+ reduction (MAR04188)
   2 H+ + 4 NADPH + PAPS → activated sulphur + 3 H2O + 4 NADP+ + PAP  (cytosol)
   MetaNetX MNXR105460

10. adenosine-3',5'-bisphosphate 3'-phosphohydrolase (MAR04084), EC 3.1.3.7
   H2O + PAP → AMP + Pi  (cytosol)
   Genes: BPNT2 or BPNT1
   Evidence: PMID 10224133
   Rhea 10040; KEGG R00188; MetaNetX MNXR190736

11. S-adenosyl-L-methionine:sarcosine N-methyltransferase (MAR04701), EC 1.5.8.4
   dimethylglycine + H+ + SAH → SAM + sarcosine  (cytosol)
   Genes: SARDH or DMGDH
   Rhea 15453; KEGG R07243; MetaNetX MNXR189189

12. aldehyde dehydrogenase [NAD(P)(+)] (SAM) (MAR04842), EC 1.2.1.5
   SAM → activated methyl group + SAH  (cytosol)
   Genes: ALDH3B1 or ALDH3B2 or ALDH1A3
   MetaNetX MNXR105389

13. De novo synthesis of 2Fe2S (MAR20185)
   2 cysteine + 2 Fe2+ + NADPH → 2 alanine + H+ + NADP+ + 2Fe2S iron-sulfur cluster  (mitochondria)
   Genes: NDUFAB1 and ISCU and FDXR and FXN and LYRM4 and NFS1 and FDX2
   Evidence: PMID 31918395, 31935115

14. Synthesis of 4Fe4S from 2Fe2S (MAR20184)
   2 ATP + 2 H2O + NADPH + 2 2Fe2S iron-sulfur cluster → 2 ADP + 3 H+ + NADP+ + 2 Pi + 4Fe4S iron-sulfur cluster  (mitochondria)
   Genes: HSCB and HSPA9 and ISCA1 and FDXR and ISCA2 and IBA57 and GLRX5 and FDX2
   Evidence: PMID 31918395, 31935115

Genes: GOT1, HNMT, BPNT2, BPNT1, SARDH, DMGDH, ALDH3B1, ALDH3B2, ALDH1A3, HSCB, HSPA9, ISCA1, FDXR, ISCA2, IBA57, GLRX5, FDX2, NDUFAB1, ISCU, FXN, LYRM4, NFS1, SQOR, ETHE1, TST